One subsystem of AGORA2 Staphylococcus aureus subsp aureus MRSA252, a genome-scale metabolic model of Staphylococcus aureus subsp aureus MRSA252, version 2.01: 3 reactions and 3 genes.

1. L-arabinitol:NADP oxidoreductase, EC 1.1.1.21
   L-arabinitol + Nicotinamide adenine dinucleotide phosphate <=> L-arabinose + proton + Nicotinamide adenine dinucleotide phosphate - reduced  (cytosol)
   Genes: SAR_RS09585 or SAR_RS03840

2. L-ribulose-5-phosphate 3-epimerase, EC 5.1.3.22, 5.-.-.-
   L-Ribulose 5-phosphate <=> L-Xylulose 5-phosphate  (cytosol)
   Genes: 282458.4.1201_38.peg

3. UDPglucoseNAD+ oxidoreductase, EC 1.1.1.22
   Water + 2 Nicotinamide adenine dinucleotide + UDPglucose <=> 3 proton + 2 Nicotinamide adenine dinucleotide - reduced + UDP-D-glucuronate  (cytosol)

Subsystem: Pentose and glucuronate interconversions